KBase model GCF_000024945.1: Terpenoid backbone biosynthesis
Organism: Veillonella parvula DSM 2008
12 reactions and 9 genes.
The model file names no subsystems; reactions are grouped by the subsystem or pathway that their identifiers have in BiGG, VMH, KEGG or MetaCyc, so a group may be only a fragment of its pathway.

1. dimethyallyl diphosphate:NADP+ oxidoreductase, EC 1.17.1.2
   NADPH + H+ + 1-Hydroxy-2-methyl-2-butenyl 4-diphosphate -> H2O + NADP + DMAPP  (cytosol)
   Genes: VPAR_RS04215

2. Dimethylallyl-diphosphate:isopentenyl-diphosphate, EC 2.5.1.1
   Isopentenyldiphosphate + DMAPP -> PPi + H+ + Geranyldiphosphate  (cytosol)
   Genes: VPAR_RS04665

3. Geranyl-diphosphate:isopentenyl-diphosphate geranyltrans-transferase, EC 2.5.1.10
   Isopentenyldiphosphate + Geranyldiphosphate -> PPi + H+ + Farnesyldiphosphate  (cytosol)
   Genes: VPAR_RS04665

4. trans,trans-Farnesyl-diphosphate:isopentenyl-diphosphate farnesyltranstransferase, EC 2.5.1.29
   Isopentenyldiphosphate + Farnesyldiphosphate -> PPi + H+ + Geranylgeranyl diphosphate  (cytosol)
   Genes: VPAR_RS06325

5. Undecaprenyl diphosphate synthase, EC 2.5.1.31
   8 Isopentenyldiphosphate + Farnesyldiphosphate <-> 8 PPi + 8 H+ + Bactoprenyl diphosphate  (cytosol)
   Genes: VPAR_RS04365

6. 1-Deoxy-D-xylulose-5-phosphate isomeroreductase, EC 1.1.1.267
   NADP + 2-C-methyl-D-erythritol4-phosphate <-> NADPH + H+ + 1-deoxy-D-xylulose5-phosphate  (cytosol)
   Genes: VPAR_RS04375

7. 1-hydroxy-2-methyl-2-(E)-butenyl 4-diphosphate reductase (dmpp), EC 1.17.1.2
   NADH + H+ + 1-Hydroxy-2-methyl-2-butenyl 4-diphosphate -> H2O + NAD + DMAPP  (cytosol)
   Genes: VPAR_RS04215

8. isopentenyl-diphosphate:NAD+ oxidoreductase, EC 1.17.1.2
   NADH + H+ + 1-Hydroxy-2-methyl-2-butenyl 4-diphosphate -> H2O + NAD + Isopentenyldiphosphate  (cytosol)
   Genes: VPAR_RS04215

9. CTP: 2-C-Methyl-D-erythritol 4-phosphate cytidylyltransferase, EC 2.7.7.60
   CTP + 2-C-methyl-D-erythritol4-phosphate <-> PPi + 4--cytidine5-diphospho-2-C-methyl-D-erythritol  (cytosol)
   Genes: VPAR_RS00150 and VPAR_RS05145 and VPAR_RS03420

10. ATP:4-(Cytidine 5'-diphospho)-2-C-methyl-D-erythritol 2-phosphotransferase, EC 2.7.1.148
   ATP + 4--cytidine5-diphospho-2-C-methyl-D-erythritol <-> ADP + H+ + 2-phospho-4--cytidine5-diphospho-2-C-methyl-D-erythritol  (cytosol)
   Genes: VPAR_RS07920

11. 2-Phospho-4-(cytidine 5'-diphospho)-2-C-methyl-D-erythritol CMP-lyase (cyclizing), EC 4.6.1.12
   2-phospho-4--cytidine5-diphospho-2-C-methyl-D-erythritol <-> CMP + 2-C-methyl-D-erythritol2-4-cyclodiphosphate  (cytosol)
   Genes: VPAR_RS05145

12. isopentenyl-diphosphate:NAD(P)+ oxidoreductase, EC 1.17.1.2
   NADPH + H+ + 1-Hydroxy-2-methyl-2-butenyl 4-diphosphate -> H2O + NADP + Isopentenyldiphosphate  (cytosol)
   Genes: VPAR_RS04215

Genes: VPAR_RS04215, VPAR_RS06325, VPAR_RS04375, VPAR_RS05145, VPAR_RS07920, VPAR_RS00150, VPAR_RS03420, VPAR_RS04665, VPAR_RS04365